# Metabolic pathways - Yokenella regensburgei (part 7 of 10)
KEGG pathway yre01100
Organism: Yokenella regensburgei (Prokaryotes > Bacteria > Enterobacteria > Yokenella)
Genes are placed on KEGG's reference pathway by orthology. The organism may not use every step.

[Further reactions]
(S)-1-Pyrroline-5-carboxylate <=> L-Proline. L-Proline + NAD+ <=> (S)-1-Pyrroline-5-carboxylate + NADH + H+ (R01248, EC 1.5.1.2). Catalysed by pyrroline-5-carboxylate reductase: proC.
1,6-Anhydro-N-acetyl-beta-muramate <=> N-Acetylmuramic acid 6-phosphate. ATP + 1,6-Anhydro-N-acetyl-beta-muramate + H2O <=> ADP + N-Acetylmuramic acid 6-phosphate (R12755, EC 2.7.1.170). Catalysed by anhydro-N-acetylmuramic acid kinase: anmK (HEC60_06470).
Prephenate <=> L-Arogenate. Oxaloacetate + L-Arogenate <=> L-Aspartate + Prephenate (R01731, EC 2.6.1.57). Catalysed by aromatic-amino-acid transaminase: tyrB.
alpha-D-Glucose 6-phosphate <=> D-Glucose 1-phosphate. D-Glucose 1-phosphate <=> alpha-D-Glucose 6-phosphate (R00959, EC 5.4.2.2). Catalysed by phosphoglucomutase: pgm.
Pectin <=> Pectate. Pectin + n H2O <=> n Methanol + Pectate (R02362, EC 3.1.1.11). Catalysed by pectinesterase: HEC60_00940.
L-Ornithine <=> D-Ornithine (R00672, EC 5.1.1.10, 5.1.1.12). Catalysed by ornithine racemase: HEC60_10955; amino-acid racemase: HEC60_13805.
L-Arogenate <=> L-Phenylalanine. L-Arogenate <=> L-Phenylalanine + H2O + CO2 (R00691, EC 4.2.1.51, 4.2.1.91). Catalysed by cyclohexadienyl dehydratase: HEC60_22485; chorismate mutase / prephenate dehydratase: pheA.
N-Acetyl-D-glucosamine <=> N-Acetyl-D-glucosamine 6-phosphate. ATP + N-Acetyl-D-glucosamine <=> ADP + N-Acetyl-D-glucosamine 6-phosphate (R01201, EC 2.7.1.59). Catalysed by N-acetylglucosamine kinase: nagK (HEC60_02920).
L-Ornithine <=> Putrescine. L-Ornithine <=> Putrescine + CO2 (R00670, EC 4.1.1.17). Catalysed by ornithine decarboxylase: speF (HEC60_00645), HEC60_14445.
Betaine aldehyde <=> Betaine. Betaine aldehyde + NAD+ + H2O <=> Betaine + NADH + 2 H+ (R02565, EC 1.2.1.8). Catalysed by betaine-aldehyde dehydrogenase: HEC60_20585.
Betaine aldehyde <=> Betaine. Betaine aldehyde + NADP+ + H2O <=> Betaine + NADPH + 2 H+ (R02566, EC 1.2.1.8). Catalysed by betaine-aldehyde dehydrogenase: HEC60_20585.
UDP-glucuronate <=> UDP-D-galacturonate (R01385, EC 5.1.3.6). Catalysed by UDP-glucuronate 4-epimerase: HEC60_09810.
Hexadecanoic acid <=> Palmitoyl-CoA. ATP + Hexadecanoic acid + CoA <=> AMP + Palmitoyl-CoA + Diphosphate (R01280, EC 6.2.1.3). Catalysed by long-chain-fatty-acid---CoA ligase: fadD (HEC60_04575).
Ubiquinone + NADH + H+ => Ubiquinol + NAD+. Ubiquinone + NADH + H+ + 4 H+ <=> Ubiquinol + NAD+ + 4 H+ (R11945, EC 7.1.1.2). Catalysed by NADH-quinone oxidoreductase subunit A: nuoA (HEC60_10790); NADH-quinone oxidoreductase subunit B: nuoB (HEC60_10785); NADH-quinone oxidoreductase subunit E: nuoE (HEC60_10775); NADH-quinone oxidoreductase subunit F: nuoF (HEC60_10770); NADH-quinone oxidoreductase subunit G: nuoG (HEC60_10765); NADH-quinone oxidoreductase subunit H: nuoH (HEC60_10760); NADH-quinone oxidoreductase subunit I: nuoI (HEC60_10755); NADH-quinone oxidoreductase subunit J: nuoJ (HEC60_10750); NADH-quinone oxidoreductase subunit K: nuoK (HEC60_10745); NADH-quinone oxidoreductase subunit L: nuoL (HEC60_10740); NADH-quinone oxidoreductase subunit M: nuoM (HEC60_10735); NADH-quinone oxidoreductase subunit N: nuoN (HEC60_10730); NADH-quinone oxidoreductase subunit C/D: nuoC (HEC60_10780).
D-Ribose 5-phosphate <=> 5-Phospho-alpha-D-ribose 1-diphosphate. ATP + D-Ribose 5-phosphate <=> AMP + 5-Phospho-alpha-D-ribose 1-diphosphate (R01049, EC 2.7.6.1). Catalysed by ribose-phosphate pyrophosphokinase: prs (HEC60_07215).
2-Oxoadipate <=> Glutaryl-CoA. 2-Oxoadipate + CoA + NAD+ <=> Glutaryl-CoA + CO2 + NADH + H+ (R01933, EC 1.2.1.-). Catalysed by dihydrolipoyl dehydrogenase: lpdA; 2-oxoglutarate dehydrogenase E2 component (dihydrolipoamide succinyltransferase): odhB.
Malonyl-[acyl-carrier protein] + Hexadecanoyl-[acp] <=> 3-Oxostearoyl-[acp]. Hexadecanoyl-[acp] + Malonyl-[acyl-carrier protein] <=> 3-Oxostearoyl-[acp] + Acyl-carrier protein + CO2 (R07762, EC 2.3.1.179, 2.3.1.41). Catalysed by 3-oxoacyl-[acyl-carrier-protein] synthase I: fabB, HEC60_22575; 3-oxoacyl-[acyl-carrier-protein] synthase II: fabF, HEC60_22560.
3-Oxostearoyl-[acp] <=> (3R)-3-Hydroxyoctadecanoyl-[acyl-carrier protein]. 3-Oxostearoyl-[acp] + NADPH + H+ <=> (3R)-3-Hydroxyoctadecanoyl-[acyl-carrier protein] + NADP+ (R07763, EC 1.1.1.100). Catalysed by 3-oxoacyl-[acyl-carrier protein] reductase: HEC60_01355, fabG.
(3R)-3-Hydroxyoctadecanoyl-[acyl-carrier protein] <=> (2E)-Octadecenoyl-[acp]. (3R)-3-Hydroxyoctadecanoyl-[acyl-carrier protein] <=> (2E)-Octadecenoyl-[acp] + H2O (R07764, EC 2.3.1.-, 4.2.1.-). Catalysed by 3-hydroxyacyl-[acyl-carrier-protein] dehydratase: fabZ.
(2E)-Octadecenoyl-[acp] <=> Octadecanoyl-[acyl-carrier protein]. (2E)-Octadecenoyl-[acp] + NADH + H+ <=> Octadecanoyl-[acyl-carrier protein] + NAD+ (R07765, EC 1.3.1.9). Catalysed by enoyl-[acyl-carrier protein] reductase I: fabI.
Octanoic acid <=> [Lipoyl-carrier protein E2]-N6-octanoyl-L-lysine. ATP + Octanoic acid + Lipoyl-carrier protein E2 <=> [Lipoyl-carrier protein E2]-N6-octanoyl-L-lysine + AMP + Diphosphate (R12429, EC 6.3.1.20). Catalysed by lipoate---protein ligase: lplA (HEC60_21155).
Retinol <=> Retinal. Retinol + NAD+ <=> Retinal + NADH + H+ (R02124, EC 1.1.1.1). Catalysed by S-(hydroxymethyl)glutathione dehydrogenase / alcohol dehydrogenase: HEC60_05300.
CoA <=> Acyl-carrier protein. CoA + Apo-[acyl-carrier protein] <=> Adenosine 3',5'-bisphosphate + Acyl-carrier protein (R01625, EC 2.7.8.7, 2.7.8.-). Catalysed by holo-[acyl-carrier protein] synthase: HEC60_12135; enterobactin synthetase component D / holo-[acyl-carrier protein] synthase: entD (HEC60_00205); 4'-phosphopantetheinyl transferase: acpT (HEC60_22555).
Acyl-carrier protein <=> Pantetheine 4'-phosphate. Acyl-carrier protein + H2O <=> Pantetheine 4'-phosphate + Apo-[acyl-carrier protein] (R01623, EC 3.1.4.14). Catalysed by acyl carrier protein phosphodiesterase: acpH (HEC60_22850).
Pantetheine 4'-phosphate <=> Dephospho-CoA. Dephospho-CoA + H2O <=> Pantetheine 4'-phosphate + AMP (R03036, EC 3.6.1.9). Catalysed by nucleoside triphosphate diphosphatase: mazG (HEC60_13565).
Acetoacetyl-CoA <=> (S)-3-Hydroxybutanoyl-CoA. (S)-3-Hydroxybutanoyl-CoA + NADP+ <=> Acetoacetyl-CoA + NADPH + H+ (R01976, EC 1.1.1.157). Catalysed by 3-hydroxybutyryl-CoA dehydrogenase: HEC60_05175.
(S)-3-Hydroxybutanoyl-CoA <=> (R)-3-Hydroxybutanoyl-CoA (R03276, EC 5.1.2.3). Catalysed by 3-hydroxyacyl-CoA dehydrogenase / enoyl-CoA hydratase / 3-hydroxybutyryl-CoA epimerase: fadJ; 3-hydroxyacyl-CoA dehydrogenase / enoyl-CoA hydratase / 3-hydroxybutyryl-CoA epimerase / enoyl-CoA isomerase: fadB.
3-Oxopropanoate <=> beta-Alanine. beta-Alanine + 2-Oxoglutarate <=> 3-Oxopropanoate + L-Glutamate (R00908, EC 2.6.1.19). Catalysed by 4-aminobutyrate aminotransferase: HEC60_16650.
Propanoyl-CoA <=> Propanoyl phosphate. Propanoyl-CoA + Orthophosphate <=> Propanoyl phosphate + CoA (R00921, EC 2.3.1.8). Catalysed by phosphate acetyltransferase: pta; putative phosphotransacetylase: HEC60_11565.
Propanoyl-CoA <=> (S)-Methylmalonyl-CoA. (S)-Methylmalonyl-CoA <=> Propanoyl-CoA + CO2 (R00923, EC 4.1.1.-). Catalysed by methylmalonyl-CoA decarboxylase: scpB (HEC60_14085).
Propanoyl-CoA <=> 2-Methylacetoacetyl-CoA. Propanoyl-CoA + Acetyl-CoA <=> CoA + 2-Methylacetoacetyl-CoA (R00927, EC 2.3.1.16). Catalysed by acetyl-CoA acyltransferase: fadI, fadA.
Propanoyl-CoA <=> Succinyl-CoA. Propanoyl-CoA + Succinate <=> Succinyl-CoA + Propanoate (R11773, EC 2.8.3.27). Catalysed by propionyl-CoA:succinyl-CoA transferase: HEC60_14090.
2,5-Dichloro-4-oxohex-2-enedioate <=> 2,5-Dichloro-carboxymethylenebut-2-en-4-olide. 2,5-Dichloro-carboxymethylenebut-2-en-4-olide + H2O <=> 2,5-Dichloro-4-oxohex-2-enedioate (R06835, EC 3.1.1.45). Catalysed by carboxymethylenebutenolidase: HEC60_18885.
Fumarate <=> L-Aspartate. L-Aspartate <=> Fumarate + Ammonia (R00490, EC 4.3.1.1). Catalysed by aspartate ammonia-lyase: aspA (HEC60_19695).
L-Glutamate <=> L-Glutamine. L-Glutamine + H2O <=> L-Glutamate + Ammonia (R00256, EC 3.5.1.2, 6.3.5.5). Catalysed by glutaminase: glsB (HEC60_05970), glsA (HEC60_20915); carbamoyl-phosphate synthase large subunit: carB; carbamoyl-phosphate synthase small subunit: carA.
2-Oxoglutaramate <=> 2-Oxoglutarate. 2-Oxoglutaramate + H2O <=> 2-Oxoglutarate + Ammonia (R00269, EC 3.5.1.3). Catalysed by omega-amidase: HEC60_22255.
L-Glutamate <=> D-Glutamate (R00260, EC 5.1.1.3). Catalysed by glutamate racemase: murI (HEC60_18550).
2-Oxoglutarate <=> L-Glutamate. 2 L-Glutamate + NADP+ <=> L-Glutamine + 2-Oxoglutarate + NADPH + H+ (R00114, EC 1.4.1.13). Catalysed by glutamate synthase (NADPH) large chain: gltB; glutamate synthase (NADPH) small chain: HEC60_15535.
L-Glutamate <=> (S)-1-Pyrroline-5-carboxylate. (S)-1-Pyrroline-5-carboxylate + NAD+ + 2 H2O <=> L-Glutamate + NADH + H+ (R00707, EC 1.2.1.88). Catalysed by RHH-type transcriptional regulator, proline utilization regulon repressor / proline dehydrogenase / delta 1-pyrroline-5-carboxylate dehydrogenase: putA.
Glyoxylate <=> Glycolate. Glycolate + NADP+ <=> Glyoxylate + NADPH + H+ (R00465, EC 1.1.1.79). Catalysed by glyoxylate/hydroxypyruvate/2-ketogluconate reductase: ghrB; glyoxylate/hydroxypyruvate reductase: ghrA.
(4R)-4-Hydroxy-2-oxoglutarate <=> L-erythro-4-Hydroxyglutamate. L-erythro-4-Hydroxyglutamate + 2-Oxoglutarate <=> (4R)-4-Hydroxy-2-oxoglutarate + L-Glutamate (R05052, EC 2.6.1.1). Catalysed by aspartate aminotransferase: HEC60_01810.
L-erythro-4-Hydroxyglutamate <=> L-1-Pyrroline-3-hydroxy-5-carboxylate. L-1-Pyrroline-3-hydroxy-5-carboxylate + NAD+ + 2 H2O <=> L-erythro-4-Hydroxyglutamate + NADH + H+ (R04444, EC 1.2.1.88). Catalysed by RHH-type transcriptional regulator, proline utilization regulon repressor / proline dehydrogenase / delta 1-pyrroline-5-carboxylate dehydrogenase: putA.
L-erythro-4-Hydroxyglutamate <=> L-1-Pyrroline-3-hydroxy-5-carboxylate. L-1-Pyrroline-3-hydroxy-5-carboxylate + NADP+ + 2 H2O <=> L-erythro-4-Hydroxyglutamate + NADPH + H+ (R04445, EC 1.2.1.88). Catalysed by RHH-type transcriptional regulator, proline utilization regulon repressor / proline dehydrogenase / delta 1-pyrroline-5-carboxylate dehydrogenase: putA.
L-erythro-4-Hydroxyglutamate <=> L-4-Hydroxyglutamate semialdehyde. L-erythro-4-Hydroxyglutamate + NADH + H+ <=> L-4-Hydroxyglutamate semialdehyde + NAD+ + H2O (R05051, EC 1.2.1.88). Catalysed by RHH-type transcriptional regulator, proline utilization regulon repressor / proline dehydrogenase / delta 1-pyrroline-5-carboxylate dehydrogenase: putA.
Pyridoxine <=> Pyridoxine phosphate. ATP + Pyridoxine <=> ADP + Pyridoxine phosphate (R01909, EC 2.7.1.35). Catalysed by pyridoxine kinase: pdxY (HEC60_06450), pdxK (HEC60_11440).
Glycine <=> L-2-Amino-3-oxobutanoic acid. Acetyl-CoA + Glycine <=> CoA + L-2-Amino-3-oxobutanoic acid (R00371, EC 2.3.1.29). Catalysed by glycine C-acetyltransferase: kbl (HEC60_17345).
Glycine <=> L-Threonine. L-Threonine <=> Glycine + Acetaldehyde (R00751, EC 4.1.2.48). Catalysed by threonine aldolase: ltaE (HEC60_01520).
L-Threonine <=> L-2-Amino-3-oxobutanoic acid. L-Threonine + NAD+ <=> L-2-Amino-3-oxobutanoic acid + NADH + H+ (R01465, EC 1.1.1.103). Catalysed by threonine 3-dehydrogenase: tdh (HEC60_17340).
Ammonia <=> Hydroxylamine. Ammonia + NAD+ + H2O <=> Hydroxylamine + NADH + H+ (R00143, EC 1.7.99.1). Catalysed by hydroxylamine reductase: hcp (HEC60_01535).
Ammonia <=> Carbamoyl phosphate. ATP + Ammonia + HCO3- <=> ADP + Carbamoyl phosphate + H2O (R00150, EC 2.7.2.2). Catalysed by carbamate kinase: HEC60_12955, HEC60_14140, HEC60_20290, arcC (HEC60_20675).
Carbamoyl phosphate + Oxamate <=> Oxalureate. Carbamoyl phosphate + Oxamate <=> Orthophosphate + Oxalureate (R02937, EC 2.1.3.5). Catalysed by oxamate carbamoyltransferase subunit AllF: HEC60_14130.
Pyruvate <=> (S)-Lactate. (S)-Lactate + 2 Ferricytochrome c <=> Pyruvate + 2 Ferrocytochrome c + 2 H+ (R00196, EC 1.1.2.3). Catalysed by L-lactate dehydrogenase (cytochrome): lldD (HEC60_17285).
Acetate <=> Acetyl adenylate. ATP + Acetate <=> Diphosphate + Acetyl adenylate (R00316, EC 6.2.1.1). Catalysed by acetyl-CoA synthetase: acs.
Acetyl adenylate <=> Acetyl-CoA. Acetyl adenylate + CoA <=> AMP + Acetyl-CoA (R00236, EC 6.2.1.1). Catalysed by acetyl-CoA synthetase: acs.
Acetaldehyde <=> Acetate. Acetaldehyde + NADP+ + H2O <=> Acetate + NADPH + H+ (R00711, EC 1.2.1.-). Catalysed by aldehyde dehydrogenase: HEC60_17220.
Acetaldehyde <=> Phosphonoacetaldehyde. Phosphonoacetaldehyde + H2O <=> Acetaldehyde + Orthophosphate (R00747, EC 3.11.1.1). Catalysed by phosphonoacetaldehyde hydrolase: HEC60_17660.
Methylphosphonate <=> alpha-D-Ribose 1-methylphosphonate 5-triphosphate. ATP + Methylphosphonate <=> alpha-D-Ribose 1-methylphosphonate 5-triphosphate + Adenine (R10185, EC 2.7.8.37). Catalysed by alpha-D-ribose 1-methylphosphonate 5-triphosphate synthase subunit PhnL: phnL (HEC60_19545); alpha-D-ribose 1-methylphosphonate 5-triphosphate synthase subunit PhnI: HEC60_19560; alpha-D-ribose 1-methylphosphonate 5-triphosphate synthase subunit PhnH: phnH (HEC60_19565); alpha-D-ribose 1-methylphosphonate 5-triphosphate synthase subunit PhnG: phnG (HEC60_19570).
alpha-D-Ribose 1-methylphosphonate 5-triphosphate <=> alpha-D-Ribose 1-methylphosphonate 5-phosphate. alpha-D-Ribose 1-methylphosphonate 5-triphosphate + H2O <=> alpha-D-Ribose 1-methylphosphonate 5-phosphate + Diphosphate (R10186, EC 3.6.1.63). Catalysed by alpha-D-ribose 1-methylphosphonate 5-triphosphate diphosphatase: phnM (HEC60_19540).
alpha-D-Ribose 1-methylphosphonate 5-phosphate <=> alpha-D-Ribose 1,2-cyclic phosphate 5-phosphate. alpha-D-Ribose 1-methylphosphonate 5-phosphate + S-Adenosyl-L-methionine + Reduced acceptor <=> alpha-D-Ribose 1,2-cyclic phosphate 5-phosphate + Methane + L-Methionine + 5'-Deoxyadenosine + Acceptor (R10204, EC 4.7.1.1). Catalysed by alpha-D-ribose 1-methylphosphonate 5-phosphate C-P lyase: HEC60_19555.
alpha-D-Ribose 1,2-cyclic phosphate 5-phosphate <=> D-Ribose 1,5-bisphosphate. alpha-D-Ribose 1,2-cyclic phosphate 5-phosphate + H2O <=> D-Ribose 1,5-bisphosphate (R10205, EC 3.1.4.55). Catalysed by phosphoribosyl 1,2-cyclic phosphate phosphodiesterase: phnP (HEC60_19525).
D-Ribose 1,5-bisphosphate <=> 5-Phospho-alpha-D-ribose 1-diphosphate. D-Ribose 1,5-bisphosphate + ATP <=> 5-Phospho-alpha-D-ribose 1-diphosphate + ADP (R06836, EC 2.7.4.23). Catalysed by ribose 1,5-bisphosphokinase: phnN (HEC60_19535).
(R)-Lactate <=> Methylglyoxal. (R)-Lactate <=> Methylglyoxal + H2O (R09796, EC 4.2.1.130). Catalysed by D-lactate dehydratase / protein deglycase: hchA (HEC60_06150).
Acetyl phosphate <=> Acetate. Acetyl phosphate + H2O <=> Acetate + Orthophosphate (R00317, EC 3.6.1.7). Catalysed by acylphosphatase: yccX (HEC60_01985).
Pyruvate <=> Acetyl-CoA. Acetyl-CoA + Formate <=> CoA + Pyruvate (R00212, EC 2.3.1.54). Catalysed by formate C-acetyltransferase: pflB (HEC60_01670), pflB (HEC60_15100).
Pyruvate <=> (R)-Lactate. (R)-Lactate + NAD+ <=> Pyruvate + NADH + H+ (R00704, EC 1.1.1.28). Catalysed by D-lactate dehydrogenase (quinone): dld (HEC60_10240); D-lactate dehydrogenase: HEC60_05065.
Pyruvate <=> L-Cysteine. L-Cysteine + H2O <=> Hydrogen sulfide + Pyruvate + Ammonia (R00782, EC 4.4.1.1, 4.4.1.13). Catalysed by cystathionine gamma-lyase: HEC60_14850; cysteine-S-conjugate beta-lyase: metC; cysteine-S-conjugate beta-lyase: HEC60_06375, HEC60_14545, HEC60_15180.
L-Cystine <=> Thiocysteine. L-Cystine + H2O <=> Pyruvate + Ammonia + Thiocysteine (R02408, EC 4.4.1.1, 4.4.1.13). Catalysed by cystathionine gamma-lyase: HEC60_14850; cysteine-S-conjugate beta-lyase: metC; cysteine-S-conjugate beta-lyase: HEC60_06375, HEC60_14545, HEC60_15180.
L-Cysteate <=> 3-Sulfopyruvate. L-Cysteate + 2-Oxoglutarate <=> 3-Sulfopyruvate + L-Glutamate (R02433, EC 2.6.1.1). Catalysed by aspartate aminotransferase: HEC60_01810.
D-Alanine <=> D-Alanyl-D-alanine. ATP + 2 D-Alanine <=> ADP + Orthophosphate + D-Alanyl-D-alanine (R01150, EC 6.3.2.4). Catalysed by D-alanine-D-alanine ligase: HEC60_21645, ddlA (HEC60_22725).
Pyruvate <=> Mercaptopyruvate. Mercaptopyruvate + Thioredoxin <=> Hydrogen sulfide + Pyruvate + Thioredoxin disulfide (R03105, EC 2.8.1.2). Catalysed by thiosulfate/3-mercaptopyruvate sulfurtransferase: sseA (HEC60_11920).
L-Cysteine <=> D-Cysteine (R00903, EC 5.1.1.10). Catalysed by amino-acid racemase: HEC60_13805.
D-Cysteine <=> Pyruvate. D-Cysteine + H2O <=> Hydrogen sulfide + Ammonia + Pyruvate (R01874, EC 4.4.1.15). Catalysed by D-cysteine desulfhydrase: dcyD (HEC60_08540).
Pyruvate <=> Acetate. Pyruvate + Ubiquinone + H2O <=> Acetate + Ubiquinol + CO2 (R03145, EC 1.2.5.1). Catalysed by pyruvate dehydrogenase (quinone): poxB (HEC60_01525).
3-Sulfinylpyruvate <=> 3-Sulfino-L-alanine. 3-Sulfino-L-alanine + 2-Oxoglutarate <=> 3-Sulfinylpyruvate + L-Glutamate (R02619, EC 2.6.1.1). Catalysed by aspartate aminotransferase: HEC60_01810.
L-Cysteine + [Enzyme]-cysteine <=> [Enzyme]-S-sulfanylcysteine. [Enzyme]-cysteine + L-Cysteine <=> [Enzyme]-S-sulfanylcysteine + L-Alanine (R07460, EC 2.8.1.7). Catalysed by cysteine desulfurase: iscS (HEC60_11965).
Pyruvate <=> (R)-Lactate. (R)-Lactate + Quinone <=> Pyruvate + Hydroquinone (R11591, EC 1.1.5.12). Catalysed by D-lactate dehydrogenase (quinone): dld.
Mercaptopyruvate <=> L-Cysteine. L-Cysteine + 2-Oxoglutarate <=> Mercaptopyruvate + Glutamate (R00896, EC 2.6.1.1). Catalysed by aspartate aminotransferase: HEC60_01810.
Methylglyoxal <=> Hydroxyacetone. Methylglyoxal + NADPH + H+ <=> Hydroxyacetone + NADP+ (R02528, EC 1.1.1.-). Catalysed by NADP-dependent alcohol dehydrogenase: yqhD (HEC60_14600).
Methylglyoxal <=> Hydroxyacetone. Methylglyoxal + NADH + H+ <=> Hydroxyacetone + NAD+ (R10718, EC 1.1.1.-). Catalysed by methylglyoxal reductase: HEC60_04060.
Phosphoenolpyruvate <=> Pyruvate. Nucleoside triphosphate + Pyruvate <=> NDP + Phosphoenolpyruvate (R02320, EC 2.7.1.40). Catalysed by pyruvate kinase: pykF, pyk.
Oxaloacetate <=> L-Aspartate. L-Aspartate + H2O + Oxygen <=> Oxaloacetate + Ammonia + Hydrogen peroxide (R00357, EC 1.4.3.16). Catalysed by L-aspartate oxidase: nadB.
L-Threonine <=> L-Threonine O-3-phosphate. L-Threonine + ATP <=> L-Threonine O-3-phosphate + ADP (R06531, EC 2.7.1.177). Catalysed by L-threonine kinase: HEC60_23150.
L-Threonine O-3-phosphate <=> D-1-Aminopropan-2-ol O-phosphate. L-Threonine O-3-phosphate <=> D-1-Aminopropan-2-ol O-phosphate + CO2 (R06530, EC 4.1.1.81). Catalysed by threonine-phosphate decarboxylase: HEC60_23145.
2-Oxoglutarate <=> Succinyl-CoA. 2-Oxoglutarate + CoA + NAD+ <=> Succinyl-CoA + CO2 + NADH + H+ (R08549, EC 1.2.1.105). Catalysed by 2-oxoglutarate dehydrogenase E1 component: sucA; dihydrolipoyl dehydrogenase: lpdA; 2-oxoglutarate dehydrogenase E2 component (dihydrolipoamide succinyltransferase): odhB.
D-Glutamate <=> D-Glutamine. D-Glutamine + H2O <=> D-Glutamate + Ammonia (R01579, EC 3.5.1.2). Catalysed by glutaminase: glsB, glsA.
L-Glutamine <=> D-Glutamine (R00579, EC 5.1.1.10). Catalysed by amino-acid racemase: HEC60_13805.
Succinate semialdehyde <=> 2,4-Dihydroxyhept-2-enedioate. Succinate semialdehyde + Pyruvate <=> 2,4-Dihydroxyhept-2-enedioate (R01647, EC 4.1.2.52). Catalysed by 4-hydroxy-2-oxoheptanedioate aldolase: hpaI (HEC60_20800).
2-Methylprop-2-enoyl-CoA <=> (S)-3-Hydroxyisobutyryl-CoA. 2-Methylprop-2-enoyl-CoA + H2O <=> (S)-3-Hydroxyisobutyryl-CoA (R04224, EC 4.2.1.17). Catalysed by enoyl-CoA hydratase: HEC60_05165; 3-hydroxyacyl-CoA dehydrogenase / enoyl-CoA hydratase / 3-hydroxybutyryl-CoA epimerase: fadJ; 3-hydroxyacyl-CoA dehydrogenase / enoyl-CoA hydratase / 3-hydroxybutyryl-CoA epimerase / enoyl-CoA isomerase: fadB.
(S)-Methylmalonate semialdehyde <=> Propanoyl-CoA. (S)-Methylmalonate semialdehyde + CoA + NAD+ <=> Propanoyl-CoA + CO2 + NADH + H+ (R00935, EC 1.2.1.27). Catalysed by malonate-semialdehyde dehydrogenase (acetylating) / methylmalonate-semialdehyde dehydrogenase: HEC60_12935.
(9Z,12Z,15Z)-Octadecatrienoic acid <=> Phosphatidylcholine. Phosphatidylcholine + H2O <=> 1-Acyl-sn-glycero-3-phosphocholine + (9Z,12Z,15Z)-Octadecatrienoic acid (R07859, EC 3.1.1.4). Catalysed by phospholipase A1/A2: pldA (HEC60_18830).
(9Z,12Z,15Z)-Octadecatrienoic acid <=> Phosphatidylcholine. Phosphatidylcholine + H2O <=> 2-Acyl-sn-glycero-3-phosphocholine + (9Z,12Z,15Z)-Octadecatrienoic acid (R07860, EC 3.1.1.32). Catalysed by phospholipase A1/A2: pldA.
D-Phenylalanine <=> Phenylpyruvate. D-Phenylalanine + H2O + Quinone <=> Phenylpyruvate + Ammonia + Hydroquinone (R01374, EC 1.4.5.1). Catalysed by D-amino-acid dehydrogenase: HEC60_04410.
Phenylacetic acid <=> Phenylacetaldehyde. Phenylacetaldehyde + NAD+ + H2O <=> Phenylacetic acid + NADH + H+ (R02536, EC 1.2.1.39). Catalysed by phenylacetaldehyde dehydrogenase: HEC60_05095.
L-Phenylalanine <=> N-Acetyl-L-phenylalanine. Acetyl-CoA + L-Phenylalanine <=> CoA + N-Acetyl-L-phenylalanine (R00693, EC 2.3.1.53). Catalysed by L-phenylalanine/L-methionine N-acetyltransferase: yhhY (HEC60_16575).
L-Phenylalanine <=> 2-Phenylacetamide. L-Phenylalanine + Oxygen <=> 2-Phenylacetamide + CO2 (R00698, EC 1.11.1.21). Catalysed by catalase-peroxidase: katG (HEC60_18420).
4-Hydroxyphenylacetaldehyde <=> 4-Hydroxyphenylacetate. 4-Hydroxyphenylacetaldehyde + NAD+ + H2O <=> 4-Hydroxyphenylacetate + NADH + H+ (R02695, EC 1.2.1.39). Catalysed by phenylacetaldehyde dehydrogenase: HEC60_05095.
4-Hydroxyphenylacetate <=> 3,4-Dihydroxyphenylacetate. 4-Hydroxyphenylacetate + Oxygen + NADH + H+ <=> 3,4-Dihydroxyphenylacetate + NAD+ + H2O (R02698, EC 1.14.14.9). Catalysed by 4-hydroxyphenylacetate 3-monooxygenase: hpaB (HEC60_20785); flavin reductase (NADH): HEC60_20780.
Mandelonitrile <=> Prunasin. Prunasin + H2O <=> Mandelonitrile + D-Glucose (R02558, EC 3.2.1.21). Catalysed by beta-glucosidase: HEC60_04655, bglX (HEC60_10235).
Prunasin <=> Amygdalin. Prunasin + D-Glucose <=> Amygdalin + H2O (R02985, EC 3.2.1.21). Catalysed by beta-glucosidase: HEC60_04655, bglX.
Quercetin <=> Isoquercitrin. Isoquercitrin + H2O <=> Quercetin + beta-D-Glucose (R13065, EC 3.2.1.21). Catalysed by beta-glucosidase: HEC60_04655, bglX.
4-Coumaryl alcohol <=> p-Hydroxyphenyl lignin (R04007, EC 1.11.1.21). Catalysed by catalase-peroxidase: katG.
Coniferyl alcohol <=> Guaiacyl lignin (R02596, EC 1.11.1.21). Catalysed by catalase-peroxidase: katG.
Sinapyl alcohol <=> Syringyl lignin (R03919, EC 1.11.1.21). Catalysed by catalase-peroxidase: katG.
Itaconate <=> Itaconyl-CoA. ATP + Itaconate + CoA <=> ADP + Orthophosphate + Itaconyl-CoA (R02404, EC 6.2.1.5). Catalysed by succinyl-CoA synthetase alpha subunit: sucD; succinyl-CoA synthetase beta subunit: sucC.
Glycerone phosphate <=> Methylglyoxal. Glycerone phosphate <=> Methylglyoxal + Orthophosphate (R01016, EC 4.2.3.3). Catalysed by methylglyoxal synthase: mgsA (HEC60_01950).
2-Deoxy-5-keto-D-gluconic acid 6-phosphate <=> 2-Deoxy-5-keto-D-gluconic acid. 2-Deoxy-5-keto-D-gluconic acid + ATP <=> 2-Deoxy-5-keto-D-gluconic acid 6-phosphate + ADP (R05661, EC 2.7.1.92). Catalysed by 5-dehydro-2-deoxygluconokinase: iolC (HEC60_12900).
D-Ribulose 5-phosphate <=> D-Ribulose. ATP + D-Ribulose <=> ADP + D-Ribulose 5-phosphate (R01526, EC 2.7.1.16, 2.7.1.47). Catalysed by L-ribulokinase: araB (HEC60_21500); D-ribulokinase: HEC60_12060.
GTP <=> GMP. GTP + H2O <=> GMP + Diphosphate (R00426, EC 3.6.1.9). Catalysed by nucleoside triphosphate diphosphatase: mazG.
GTP <=> Guanosine 3'-diphosphate 5'-triphosphate. ATP + GTP <=> AMP + Guanosine 3'-diphosphate 5'-triphosphate (R00429, EC 2.7.6.5). Catalysed by GTP pyrophosphokinase: relA (HEC60_13570); GTP diphosphokinase / guanosine-3',5'-bis(diphosphate) 3'-diphosphatase: spoT (HEC60_17495).
Guanosine 3'-diphosphate 5'-triphosphate <=> Guanosine 3',5'-bis(diphosphate). Guanosine 3'-diphosphate 5'-triphosphate + H2O <=> Guanosine 3',5'-bis(diphosphate) + Orthophosphate (R03409, EC 3.6.1.11, 3.6.1.40). Catalysed by exopolyphosphatase / guanosine-5'-triphosphate,3'-diphosphate pyrophosphatase: ppx (HEC60_11830), gppA (HEC60_18655).
Guanosine 3',5'-bis(diphosphate) <=> GDP. Guanosine 3',5'-bis(diphosphate) + H2O <=> GDP + Diphosphate (R00336, EC 3.1.7.2). Catalysed by GTP diphosphokinase / guanosine-3',5'-bis(diphosphate) 3'-diphosphatase: spoT.
GDP <=> GTP. GTP + Pyruvate <=> GDP + Phosphoenolpyruvate (R00430, EC 2.7.1.40). Catalysed by pyruvate kinase: pykF, pyk.
GTP <=> 3',5'-Cyclic GMP. GTP <=> 3',5'-Cyclic GMP + Diphosphate (R00434, EC 4.6.1.1). Catalysed by adenylate cyclase, class 1: cyaA (HEC60_18775).
GMP <=> Guanosine. ATP + Guanosine <=> ADP + GMP (R01228, EC 2.7.1.73). Catalysed by inosine kinase: HEC60_23415.
Guanine <=> GMP. GMP + Diphosphate <=> Guanine + 5-Phospho-alpha-D-ribose 1-diphosphate (R01229, EC 2.4.2.22, 2.4.2.8). Catalysed by hypoxanthine phosphoribosyltransferase: hpt (HEC60_12005), hpt (HEC60_21820); xanthine phosphoribosyltransferase: gpt (HEC60_22335).
Xanthine <=> Xanthosine 5'-phosphate. Xanthosine 5'-phosphate + Diphosphate <=> Xanthine + 5-Phospho-alpha-D-ribose 1-diphosphate (R02142, EC 2.4.2.22, 2.4.2.8). Catalysed by hypoxanthine phosphoribosyltransferase: hpt; xanthine phosphoribosyltransferase: gpt.
Xanthosine 5'-phosphate <=> Xanthosine. Xanthosine 5'-phosphate + H2O <=> Xanthosine + Orthophosphate (R02719, EC 3.1.3.5). Catalysed by 5'-nucleotidase: nagD; 5'/3'-nucleotidase: surE; 5'-nucleotidase / UDP-sugar diphosphatase: HEC60_23430.
Xanthosine <=> Xanthine. Xanthosine + Orthophosphate <=> Xanthine + alpha-D-Ribose 1-phosphate (R02297, EC 2.4.2.1). Catalysed by purine-nucleoside phosphorylase: xapA; purine-nucleoside phosphorylase: deoD; purine/pyrimidine-nucleoside phosphorylase: ppnP.
dGTP <=> dGMP. dGTP + H2O <=> dGMP + Diphosphate (R01855, EC 3.6.1.-). Catalysed by XTP/dITP diphosphohydrolase: HEC60_14345.
dGTP <=> Deoxyguanosine. dGTP + H2O <=> Deoxyguanosine + Triphosphate (R01856, EC 3.1.5.1). Catalysed by dGTPase: dgt (HEC60_21955).
Deoxyguanosine <=> dGMP. dGMP + H2O <=> Deoxyguanosine + Orthophosphate (R01968, EC 3.1.3.5, 3.1.3.89). Catalysed by 5'-nucleotidase: nagD; 5'/3'-nucleotidase: surE; 5'-deoxynucleotidase: yfbR (HEC60_10805); 5'-nucleotidase / UDP-sugar diphosphatase: HEC60_23430.
Deoxyguanosine <=> Guanine. Deoxyguanosine + Orthophosphate <=> Guanine + 2-Deoxy-D-ribose 1-phosphate (R01969, EC 2.4.2.1). Catalysed by purine-nucleoside phosphorylase: xapA; purine-nucleoside phosphorylase: deoD.
Dihydrofolate <=> Folate. Dihydrofolate + NAD+ <=> Folate + NADH + H+ (R02235, EC 1.5.1.3). Catalysed by dihydrofolate reductase: folA; dihydrofolate reductase (trimethoprim resistance protein): HEC60_24120.
Folate <=> Tetrahydrofolate. Tetrahydrofolate + 2 NAD+ <=> Folate + 2 NADH + 2 H+ (R00937, EC 1.5.1.3). Catalysed by dihydrofolate reductase: folA; dihydrofolate reductase (trimethoprim resistance protein): HEC60_24120.
Tetrahydrofolate <=> 10-Formyltetrahydrofolate. 10-Formyltetrahydrofolate + H2O <=> Formate + Tetrahydrofolate (R00944, EC 3.5.1.10). Catalysed by formyltetrahydrofolate deformylase: purU (HEC60_07100).
Folinic acid <=> 5,10-Methenyltetrahydrofolate. ATP + Folinic acid + H+ <=> ADP + Orthophosphate + 5,10-Methenyltetrahydrofolate (R02301, EC 6.3.3.2). Catalysed by 5-formyltetrahydrofolate cyclo-ligase: HEC60_14055.
Tetrahydrofolate <=> 10-Formyltetrahydrofolate. L-Methionyl-tRNA + 10-Formyltetrahydrofolate <=> Tetrahydrofolate + N-Formylmethionyl-tRNA (R03940, EC 2.1.2.9). Catalysed by methionyl-tRNA formyltransferase: fmt (HEC60_15920).
Tetrahydrofolate <=> 5,10-Methenyltetrahydrofolate. 5'-Phosphoribosylglycinamide + 5,10-Methenyltetrahydrofolate + H2O <=> 5'-Phosphoribosyl-N-formylglycinamide + Tetrahydrofolate (R04326, EC 2.1.2.2). Catalysed by phosphoribosylglycinamide formyltransferase 1: purN.
Folate <=> Tetrahydrofolate. Tetrahydrofolate + 2 NADP+ <=> Folate + 2 NADPH + 2 H+ (R00940, EC 1.5.1.3). Catalysed by dihydrofolate reductase: folA; dihydrofolate reductase (trimethoprim resistance protein): HEC60_24120.
